Gut microbiome atlas model msp_0145: Fatty acid biosynthesis
Organism: Parasutterella excrementihominis (metagenomic species pangenome msp_0145)
41 reactions.
The model file names no subsystems; reactions are grouped by the subsystem or pathway that their identifiers have in BiGG, VMH, KEGG or MetaCyc, so a group may be only a fragment of its pathway.

1. Acetyl-CoA:carbon-dioxide ligase (ADP-forming) (rxn00533), EC 6.4.1.2
   ATP + Acetyl-CoA + H2CO3 ⇌ ADP + Phosphate + H+ + Malonyl-CoA  (cytosol)

2. malonyl-ACP:[acyl-carrier-protein] transferase (rxn05465), EC 2.3.1.0, 2.3.1.39, 2.3.1.85, 2.3.1.86
   Malonyl-CoA + ACP ⇌ CoA + Malonyl-acyl-carrierprotein-  (cytosol)

3. Octanoyl-[acyl-carrier protein]:malonyl-[acyl-carrier-protein] (rxn05343), EC 2.3.1.41, 2.3.1.85, 2.3.1.86, 2.3.1.179, 2.3.1.180
   H+ + Octanoyl-ACP + Malonyl-acyl-carrierprotein- → CO2 + 3-oxodecanoyl-acp + ACP  (cytosol)

4. (3R)-3-Hydroxydecanoyl-[acyl-carrier-protein]:NADP+ oxidoreductase (rxn05338), EC 1.1.1.100, 2.3.1.85, 2.3.1.86
   NADPH + H+ + 3-oxodecanoyl-acp → NADP + (R)-3-Hydroxydecanoyl-[acyl-carrier protein]  (cytosol)

5. (3R)-3-Hydroxybutanoyl-[acyl-carrier-protein] hydro-lyase (rxn05333), EC 2.3.1.85, 2.3.1.86, 4.2.1.58, 4.2.1.60, 4.2.1.61
   (R)-3-Hydroxydecanoyl-[acyl-carrier protein] ⇌ H2O + (2E)-Decenoyl-[acp]  (cytosol)

6. Decanoyl-[acyl-carrier protein]:malonyl-CoA (rxn05327), EC 1.3.1.9, 2.3.1.86
   NADH + H+ + (2E)-Decenoyl-[acp] → NAD + Decanoyl-ACP  (cytosol)

7. Decanoyl-[acyl-carrier protein]:malonyl-[acyl-carrier-protein] (rxn05348), EC 2.3.1.41, 2.3.1.85, 2.3.1.86, 2.3.1.179, 2.3.1.180
   H+ + Decanoyl-ACP + Malonyl-acyl-carrierprotein- → CO2 + 3-oxododecanoyl-acp + ACP  (cytosol)

8. (3R)-3-Hydroxydodecanoyl-[acyl-carrier-protein]:NADP+ oxidoreductase (rxn05340), EC 1.1.1.100, 2.3.1.85, 2.3.1.86
   NADPH + H+ + 3-oxododecanoyl-acp → NADP + D-3-Hydroxydodecanoyl-[acp]  (cytosol)

9. (3R)-3-Hydroxybutanoyl-[acyl-carrier-protein] hydro-lyase (rxn05331), EC 2.3.1.85, 2.3.1.86, 4.2.1.58, 4.2.1.60, 4.2.1.61
   D-3-Hydroxydodecanoyl-[acp] ⇌ H2O + (2E)-Dodecenoyl-[acp]  (cytosol)

10. Dodecanoyl-[acyl-carrier protein]:malonyl-CoA (rxn05324), EC 1.3.1.9, 2.3.1.86
   NADH + H+ + (2E)-Dodecenoyl-[acp] → NAD + Dodecanoyl-ACP  (cytosol)

11. dodecanoyl-[acyl-carrier-protein]:malonyl-[acyl-carrier-protein] (rxn05345), EC 2.3.1.41, 2.3.1.85, 2.3.1.86, 2.3.1.179, 2.3.1.180
   H+ + Dodecanoyl-ACP + Malonyl-acyl-carrierprotein- → CO2 + 3-oxotetradecanoyl-acp + ACP  (cytosol)

12. (3R)-3-Hydroxytetradecanoyl-[acyl-carrier-protein]:NADP+ (rxn05342), EC 1.1.1.100, 2.3.1.85, 2.3.1.86
   NADPH + H+ + 3-oxotetradecanoyl-acp → NADP + HMA  (cytosol)

13. (3R)-3-Hydroxypalmitoyl-[acyl-carrier-protein] hydro-lyase (rxn05335), EC 2.3.1.85, 2.3.1.86, 4.2.1.61
   HMA ⇌ H2O + (2E)-Tetradecenoyl-[acp]  (cytosol)

14. Tetradecanoyl-[acyl-carrier protein]:malonyl-CoA (rxn05323), EC 1.3.1.9, 2.3.1.86
   NADH + H+ + (2E)-Tetradecenoyl-[acp] → NAD + Myristoyl-ACP  (cytosol)

15. Tetradecanoyl-[acyl-carrier protein]:malonyl-[acyl-carrier-protein] (rxn05344), EC 2.3.1.41, 2.3.1.85, 2.3.1.86, 2.3.1.179, 2.3.1.180
   H+ + Myristoyl-ACP + Malonyl-acyl-carrierprotein- → CO2 + 3-oxohexadecanoyl-acp + ACP  (cytosol)

16. (3R)-3-Hydroxypalmitoyl-[acyl-carrier-protein]:NADP+ oxidoreductase (rxn05336), EC 1.1.1.100, 2.3.1.85, 2.3.1.86
   NADPH + H+ + 3-oxohexadecanoyl-acp → NADP + R-3-hydroxypalmitoyl-acyl-carrierprotein-  (cytosol)

17. (3R)-3-Hydroxypalmitoyl-[acyl-carrier-protein] hydro-lyase (rxn05332), EC 2.3.1.85, 2.3.1.86, 4.2.1.61
   R-3-hydroxypalmitoyl-acyl-carrierprotein- ⇌ H2O + (2E)-Hexadecenoyl-[acp]  (cytosol)

18. Hexadecanoyl-[acyl-carrier protein]:malonyl-CoA (rxn05328), EC 1.3.1.9, 2.3.1.86
   NADH + H+ + (2E)-Hexadecenoyl-[acp] → NAD + hexadecanoyl-acp  (cytosol)

19. Hexadecanoyl-[acyl-carrier protein:malonyl-CoA (rxn05354), EC 1.3.1.10, 2.3.1.85
   NADPH + H+ + (2E)-Hexadecenoyl-[acp] → NADP + hexadecanoyl-acp  (cytosol)

20. Tetradecanoyl-[acyl-carrier protein]:malonyl-CoA (rxn05351), EC 1.3.1.10, 2.3.1.85
   NADPH + H+ + (2E)-Tetradecenoyl-[acp] → NADP + Myristoyl-ACP  (cytosol)

21. Dodecanoyl-[acyl-carrier protein]: malonyl-CoA (rxn05355), EC 1.3.1.10, 2.3.1.85
   NADPH + H+ + (2E)-Dodecenoyl-[acp] → NADP + Dodecanoyl-ACP  (cytosol)

22. Decanoyl-[acyl-carrier protein]:malonyl-CoA (rxn05356), EC 1.3.1.10, 2.3.1.85
   NADPH + H+ + (2E)-Decenoyl-[acp] → NADP + Decanoyl-ACP  (cytosol)

23. butyryl-[acyl-carrier protein]:malonyl-[acyl-carrier-protein] (rxn05346), EC 2.3.1.41, 2.3.1.85, 2.3.1.86, 2.3.1.179, 2.3.1.180
   H+ + Butyryl-ACP + Malonyl-acyl-carrierprotein- → CO2 + 3-Oxohexanoyl-[acp] + ACP  (cytosol)

24. (3R)-3-Hydroxyhexanoyl-[acyl-carrier-protein]:NADP+ oxidoreductase (rxn05337), EC 1.1.1.100, 2.3.1.85, 2.3.1.86
   NADPH + H+ + 3-Oxohexanoyl-[acp] → NADP + D-3-Hydroxyhexanoyl-[acp]  (cytosol)

25. (3R)-3-Hydroxybutanoyl-[acyl-carrier-protein] hydro-lyase (rxn05330), EC 2.3.1.85, 2.3.1.86, 4.2.1.58
   D-3-Hydroxyhexanoyl-[acp] ⇌ H2O + (2E)-Hexenoyl-[acp]  (cytosol)

26. Hexanoyl-[acyl-carrier protein]:malonyl-CoA (rxn05326), EC 1.3.1.9, 2.3.1.86
   NADH + H+ + (2E)-Hexenoyl-[acp] → NAD + Hexanoyl-ACP  (cytosol)

27. hexanoyl-[acyl-carrier protein]:malonyl-[acyl-carrier-protein] (rxn05350), EC 2.3.1.41, 2.3.1.85, 2.3.1.86, 2.3.1.179, 2.3.1.180
   H+ + Hexanoyl-ACP + Malonyl-acyl-carrierprotein- → CO2 + 3-oxooctanoyl-acp + ACP  (cytosol)

28. (3R)-3-Hydroxyoctanoyl-[acyl-carrier-protein]:NADP+ oxidoreductase (rxn05341), EC 1.1.1.100, 2.3.1.85, 2.3.1.86
   NADPH + H+ + 3-oxooctanoyl-acp → NADP + (R)-3-Hydroxyoctanoyl-[acyl-carrier protein]  (cytosol)

29. (3R)-3-Hydroxybutanoyl-[acyl-carrier-protein] hydro-lyase (rxn05334), EC 2.3.1.85, 2.3.1.86, 4.2.1.58, 4.2.1.59, 4.2.1.61
   (R)-3-Hydroxyoctanoyl-[acyl-carrier protein] ⇌ H2O + (2E)-Octenoyl-[acp]  (cytosol)

30. Octanoyl-[acyl-carrier protein]:malonyl-CoA (rxn05325), EC 1.3.1.9, 2.3.1.86
   NADH + H+ + (2E)-Octenoyl-[acp] → NAD + Octanoyl-ACP  (cytosol)

31. Octanoyl-[acyl-carrier protein]:malonyl-CoA (rxn05352), EC 1.3.1.10, 2.3.1.85
   NADPH + H+ + (2E)-Octenoyl-[acp] → NADP + Octanoyl-ACP  (cytosol)

32. Hexanoyl-[acyl-carrier protein]:oxoacyl- and enoyl-reducing and (rxn05357), EC 1.3.1.10, 2.3.1.85
   NADPH + H+ + (2E)-Hexenoyl-[acp] → NADP + Hexanoyl-ACP  (cytosol)

33. Acyl-[acyl-carrier-protein]:malonyl-[acyl-carrier-protein] (rxn05347), EC 2.3.1.41, 2.3.1.85, 2.3.1.86, 2.3.1.179, 2.3.1.180
   H+ + Malonyl-acyl-carrierprotein- + Acetyl-ACP → CO2 + Acetoacetyl-ACP + ACP  (cytosol)

34. (3R)-3-Hydroxybutanoyl-[acyl-carrier protein]:NADP+ oxidoreductase (rxn05339), EC 1.1.1.100, 2.3.1.85, 2.3.1.86
   NADP + (R)-3-Hydroxybutanoyl-[acyl-carrier protein] ⇌ NADPH + H+ + Acetoacetyl-ACP  (cytosol)

35. Palmitate:CoA ligase (AMP-forming) (rxn00947), EC 6.2.1.3
   ATP + CoA + H+ + Palmitate → PPi + AMP + Palmitoyl-CoA  (cytosol)

36. (3R)-3-Hydroxybutanoyl-[acyl-carrier-protein] hydro-lyase (rxn05329), EC 4.2.1.58
   (R)-3-Hydroxybutanoyl-[acyl-carrier protein] ⇌ H2O + But-2-enoyl-[acyl-carrier protein]  (cytosol)

37. Butyryl-[acyl-carrier protein]:malonyl-CoA (rxn05322), EC 1.3.1.9, 2.3.1.86
   NADH + H+ + But-2-enoyl-[acyl-carrier protein] → NAD + Butyryl-ACP  (cytosol)

38. Butyryl-[acyl-carrier protein]:malonyl-CoA (rxn05353), EC 1.3.1.10
   NADPH + H+ + But-2-enoyl-[acyl-carrier protein] → NADP + Butyryl-ACP  (cytosol)

39. 3oxoacyl-acp reductase (c18:0) (rxn07577), EC 1.1.1.100
   NADPH + H+ + 3-Oxostearoyl-[acp] → NADP + 3-Hydroxystearoyl-[acp]  (cytosol)

40. 3hydroxyacyl-acp dehydratase (c18:0) (rxn07578), EC 4.2.1.-
   H2O + (2E)-Octadecenoyl-[acp] → 3-Hydroxystearoyl-[acp]  (cytosol)

41. rxn07579, EC 1.3.1.-
   NADH + H+ + (2E)-Octadecenoyl-[acp] → NAD + Stearoyl-[acyl-carrier protein]  (cytosol)